Fatty acid biosynthesis in Clostridium botulinum Ba4 str. 657
Subsystem of 515621.3 (emmamglass/PATHGENN), a genome-scale metabolic model of Clostridium botulinum Ba4 str. 657. It holds 35 reactions and 21 genes.
The model file names no subsystems; reactions are grouped by the subsystem or pathway that their identifiers have in BiGG, VMH, KEGG or MetaCyc, so a group may be only a fragment of its pathway.
Identifiers like cbi:CLJ_B3923 are KEGG genes, often of other species, which seem to stand in for this genome's matching genes.

reaction | equation | compartment | EC | gene rule | PMID
ACCOACr | H2CO3 + ATP + Acetyl-CoA => Malonyl-CoA + ADP + Phosphate + H+ | cytosol | 6.4.1.2 | cbi:CLJ_B3923 or cbi:CLJ_B3927 or cbi:CLJ_B3924 or cbi:CLJ_B3925 | -
FabD | H+ + Malonyl-CoA + ACP <=> Malonyl-acyl-carrierprotein- + CoA | cytosol | 2.3.1.39, 2.3.1.85, 2.3.1.86 | cbi:CLJ_B3930 | -
3-oxo-hexanoyl-[acyl-carrier protein] synthase | Butyryl-ACP + Malonyl-acyl-carrierprotein- <=> CO2 + 3-Oxohexanoyl-[acp] + ACP | cytosol | 2.3.1.179, 2.3.1.180, 2.3.1.41 | cbi:CLJ_B3928 | -
3-Hydroxyhexanoyl-[Acyl-Carrier Protein] Reductase | D-3-Hydroxyhexanoyl-[acp] + NADP <=> 3-Oxohexanoyl-[acp] + NADPH | cytosol | 1.1.1.100, 2.3.1.85, 2.3.1.86 | cbi:CLJ_B0579 or ftr:NE061598_06615 or cbi:CLJ_B3929 or dwd:DSCW_59070 or vig:BKP57_14720 | -
Fatty-Acyl-Acp Hydrolase (N-C8:0) | Octanoyl-ACP + H2O <=> octanoate + ACP + H+ | cytosol | 3.1.2.-, 3.1.2.14 | cbi:CLJ_B3953 or ceu:A7L45_11005 | -
Fatty-Acyl-Acp Hydrolase (N-C10:0) | Decanoyl-ACP + H2O <=> Decanoate + H+ + ACP | cytosol | 3.1.2.-, 3.1.2.14 | cbi:CLJ_B3953 or ceu:A7L45_11005 | -
3.1.2.21-RXN | Dodecanoyl-ACP + H2O <=> ddca + H+ + ACP | cytosol | 3.1.2.14, 3.1.2.21 | cbi:CLJ_B3953 or ceu:A7L45_11005 | -
3-oxoacyl-[acyl-carrier-protein] synthase | Myristoyl-ACP + Malonyl-acyl-carrierprotein- <=> CO2 + 3-oxohexadecanoyl-acp + ACP | cytosol | 2.3.1.179, 2.3.1.180, 2.3.1.41 | cbi:CLJ_B3928 | -
(3R)-3-Hydroxypalmitoyl-[acyl-carrier-protein]:NADP+ oxidoreductase | R-3-hydroxypalmitoyl-acyl-carrierprotein- + NADP + 2 H+ <=> 3-oxohexadecanoyl-acp + NADPH | cytosol | 1.1.1.100, 2.3.1.85, 2.3.1.86 | cbi:CLJ_B0579 or ftr:NE061598_06615 or cbi:CLJ_B3929 or dwd:DSCW_59070 or vig:BKP57_14720 | -
3-oxo-decanoyl-[acyl-carrier protein] synthase | Octanoyl-ACP + Malonyl-acyl-carrierprotein- <=> CO2 + 3-oxodecanoyl-acp + ACP | cytosol | 2.3.1.179, 2.3.1.180, 2.3.1.41 | cbi:CLJ_B3928 | -
(3R)-3-Hydroxydecanoyl-[acyl-carrier-protein]:NADP+ oxidoreductase | (R)-3-Hydroxydecanoyl-[acyl-carrier protein] + NADP <=> 3-oxodecanoyl-acp + NADPH + H+ | cytosol | 1.1.1.100, 2.3.1.85, 2.3.1.86 | cbi:CLJ_B0579 or ftr:NE061598_06615 or cbi:CLJ_B3929 or dwd:DSCW_59070 or vig:BKP57_14720 | -
Beta-Ketoacyl-Acp Synthetase | Dodecanoyl-ACP + Malonyl-acyl-carrierprotein- <=> CO2 + 3-oxotetradecanoyl-acp + ACP | cytosol | 2.3.1.179, 2.3.1.180, 2.3.1.41 | cbi:CLJ_B3928 | -
3-Oxo-Meristoyl-[Acyl-Carrier Protein] Reductase | NADP + HMA <=> 3-oxotetradecanoyl-acp + NADPH | cytosol | 1.1.1.100, 2.3.1.85, 2.3.1.86 | cbi:CLJ_B0579 or ftr:NE061598_06615 or cbi:CLJ_B3929 or dwd:DSCW_59070 or vig:BKP57_14720 | -
3-oxo-octanoyl-[acyl-carrier protein] synthase | H+ + Hexanoyl-ACP + Malonyl-acyl-carrierprotein- <=> CO2 + 3-oxooctanoyl-acp + ACP | cytosol | 2.3.1.179, 2.3.1.180, 2.3.1.41 | cbi:CLJ_B3928 | -
(3R)-3-Hydroxyoctanoyl-[acyl-carrier-protein]:NADP+ oxidoreductase | (R)-3-Hydroxyoctanoyl-[acyl-carrier protein] + NADP <=> 3-oxooctanoyl-acp + NADPH + H+ | cytosol | 1.1.1.100, 2.3.1.85, 2.3.1.86 | cbi:CLJ_B0579 or ftr:NE061598_06615 or cbi:CLJ_B3929 or dwd:DSCW_59070 or vig:BKP57_14720 | -
Acetoacetyl-[Acyl-Carrier Protein] Synthase | Acetyl-ACP + Malonyl-acyl-carrierprotein- <=> CO2 + Acetoacetyl-ACP + ACP | cytosol | 2.3.1.179, 2.3.1.180, 2.3.1.41 | cbi:CLJ_B3928 | -
(3R)-3-Hydroxybutanoyl-[acyl-carrier protein]:NADP+ oxidoreductase | (R)-3-Hydroxybutanoyl-[acyl-carrier protein] + NADP <=> Acetoacetyl-ACP + NADPH | cytosol | 1.1.1.100, 2.3.1.85, 2.3.1.86 | cbi:CLJ_B0579 or ftr:NE061598_06615 or cbi:CLJ_B3929 or dwd:DSCW_59070 or vig:BKP57_14720 | -
3-oxo-dodecanoyl-[acyl-carrier protein] synthase | Decanoyl-ACP + Malonyl-acyl-carrierprotein- <=> CO2 + 3-oxododecanoyl-acp + ACP | cytosol | 2.3.1.179, 2.3.1.180, 2.3.1.41 | cbi:CLJ_B3928 | -
3-Oxo-Dodecanoyl-[Acyl-Carrier Protein] Reductase | D-3-Hydroxydodecanoyl-[acp] + NADP <=> 3-oxododecanoyl-acp + NADPH | cytosol | 1.1.1.100, 2.3.1.85, 2.3.1.86 | cbi:CLJ_B0579 or ftr:NE061598_06615 or cbi:CLJ_B3929 or dwd:DSCW_59070 or vig:BKP57_14720 | -
3-Oxoacyl-[Acyl-Carrier-Protein] Synthase Homolog | H+ + hexadecanoyl-acp + Malonyl-acyl-carrierprotein- <=> 3-Oxostearoyl-[acp] + CO2 + ACP | cytosol | 2.3.1.-, 2.3.1.179, 2.3.1.41 | cbi:CLJ_B3928 | -
Acyl-Coenzyme A Ligase | Palmitate + ATP + CoA => Palmitoyl-CoA + PPi + AMP + H+ | cytosol | 6.2.1.3 | pih:UB51_18945 or cdy:F3K33_18190 or bli:BL01325 or ele:Elen_2879 or bgm:CAL15_20670 or cbi:CLJ_B2814 | -
2enoyl-acp reductase (c4:0) | Butyryl-ACP + NAD <=> But-2-enoyl-[acyl-carrier protein] + NADH + 2 H+ | cytosol | 1.3.1.9, 2.3.1.86 | cbi:CLJ_B3931 | -
Crotonoyl-[Acyl-Carrier-Protein] Hydratase | (R)-3-Hydroxybutanoyl-[acyl-carrier protein] <=> H2O + But-2-enoyl-[acyl-carrier protein] | cytosol | 4.2.1.58 | cby:CLM_4089 | -
C-acyltransferase(decarboxylating, oxoacyl- and enoyl-reducing) | Myristoyl-ACP + NAD <=> (2E)-Tetradecenoyl-[acp] + NADH + 2 H+ | cytosol | 1.3.1.9, 2.3.1.86 | cbi:CLJ_B3931 | -
Fatty-Acid Synthase | HMA <=> H2O + (2E)-Tetradecenoyl-[acp] | cytosol | 2.3.1.85, 2.3.1.86, 4.2.1.59 | cby:CLM_4089 | -
Trans Dodec-2-Enoyl-[Acp] Reductase | NAD + Dodecanoyl-ACP <=> (2E)-Dodecenoyl-[acp] + NADH + 2 H+ | cytosol | 1.3.1.9, 2.3.1.86 | cbi:CLJ_B3931 | -
Fatty-Acid Synthase | D-3-Hydroxydodecanoyl-[acp] <=> H2O + (2E)-Dodecenoyl-[acp] | cytosol | 2.3.1.85, 2.3.1.86, 4.2.1.58 | cby:CLM_4089 | -
2enoyl-acp reductase (c16:0) | hexadecanoyl-acp + NAD <=> (2E)-Hexadecenoyl-[acp] + NADH + H+ | cytosol | 1.3.1.9, 2.3.1.86 | cbi:CLJ_B3931 | -
Fatty-Acid Synthase | 2 H+ + R-3-hydroxypalmitoyl-acyl-carrierprotein- <=> H2O + (2E)-Hexadecenoyl-[acp] | cytosol | 2.3.1.85, 2.3.1.86, 4.2.1.61 | cby:CLM_4089 | -
Trans Oct-2-Enoyl-[Acp] Reductase | NAD + Octanoyl-ACP <=> (2E)-Octenoyl-[acp] + NADH + H+ | cytosol | 1.3.1.9, 2.3.1.86 | cbi:CLJ_B3931 | -
Fatty-Acid Synthase | (R)-3-Hydroxyoctanoyl-[acyl-carrier protein] <=> H2O + (2E)-Octenoyl-[acp] | cytosol | 2.3.1.85, 2.3.1.86, 4.2.1.58 | cby:CLM_4089 | -
2enoyl-acp reductase (c10:0) | NAD + Decanoyl-ACP <=> (2E)-Decenoyl-[acp] + NADH + 2 H+ | cytosol | 1.3.1.9, 2.3.1.86 | cbi:CLJ_B3931 | -
Fatty-Acid Synthase | (R)-3-Hydroxydecanoyl-[acyl-carrier protein] <=> H2O + H+ + (2E)-Decenoyl-[acp] | cytosol | 2.3.1.85, 2.3.1.86, 4.2.1.58 | cby:CLM_4089 | -
Trans Hex-2-Enoyl-[Acp]-Reductase | Hexanoyl-ACP + NAD <=> (2E)-Hexenoyl-[acp] + NADH + H+ | cytosol | 1.3.1.9, 2.3.1.86 | cbi:CLJ_B3931 | -
Fatty-Acid Synthase | D-3-Hydroxyhexanoyl-[acp] <=> H2O + (2E)-Hexenoyl-[acp] | cytosol | 2.3.1.85, 2.3.1.86, 4.2.1.58 | cby:CLM_4089 | -

Genes: cbi:CLJ_B3923, cbi:CLJ_B3927, cbi:CLJ_B3924, cbi:CLJ_B3925, cbi:CLJ_B3953, ceu:A7L45_11005, pih:UB51_18945, cdy:F3K33_18190, bli:BL01325, ele:Elen_2879, bgm:CAL15_20670, cbi:CLJ_B2814, cbi:CLJ_B3931, cbi:CLJ_B0579, ftr:NE061598_06615, cbi:CLJ_B3929, dwd:DSCW_59070, vig:BKP57_14720, cby:CLM_4089, cbi:CLJ_B3930, cbi:CLJ_B3928